Reactions with no subsystem in Bacillus cereus (strain 03BB102) (part 4 of 6)
Subsystem of Path2Models BMID000000140681, a genome-scale metabolic model of Bacillus cereus (strain 03BB102). It holds 775 reactions and 666 genes.

- H(+) + N(2)-formyl-N(1)-(5-phospho-D-ribosyl)glycinamide(2-) + ADP + phosphate <=> ATP + formate + N(1)-(5-phospho-D-ribosyl)glycinamide(1-) in the intracellular. glycinamide ribonucleotide transformylase (EC 2.1.2.-), encoded by MetaCyc_GH22_344_MONOMER. KEGG R06974.
- H2O + GTP <=> H(+) + formate + 7,8-dihydroneopterin 3'-triphosphate(4-) in the intracellular. GTP 7,8-8,9-dihydrolase (EC 3.5.4.16), encoded by MetaCyc_GH22_1532_MONOMER. KEGG R00424.
- H2O + formyl-L-methionyl peptide <=> H(+) + formate + methionyl peptide in the intracellular. Formyl-L-methionyl peptide amidohydrolase (EC 3.5.1.88), encoded by MetaCyc_GH22_3911_MONOMER or MetaCyc_GH22_4019_MONOMER. KEGG R05635.
- H2O + N-formylkynurenine <=> 3 H(+) + L-kynurenine zwitterion + formate in the intracellular. MNXR37029_i (EC 3.5.1.9), encoded by MetaCyc_GH22_2790_MONOMER.
- ADP + an N10-formyl-tetrahydrofolate + phosphate <=> a tetrahydrofolate-glutamate + ATP + formate in the intracellular. MNXR22734_i (EC 6.3.4.3), encoded by MetaCyc_GH22_2152_MONOMER.
- a tetrahydrofolate-glutamate + ATP + L-glutamate <=> a tetrahydrofolate-glutamate + ADP + phosphate in the intracellular. MNXR37108_i (EC 6.3.2.17), no gene assigned.
- H(+) + NH4(+) <=> NH4(+) in the intracellular. MNXR24226_i, no gene assigned.
- N-acetylmuramoyl-L-alanyl-D-isoglutaminyl-N-(β-D-asparatyl)-L-lysyl-D-alanine-diphosphoundecaprenyl-N-acetylglucosamine + NH4(+) <=> N-acetylmuramoyl-L-alanyl-D-isoglutaminyl-N-(β-D-asparaginyl)-L-lysyl-D-alanine-diphosphoundecaprenyl-N-acetylglucosamine + H2O in the intracellular. MNXR21402_i, no gene assigned.
- H(+) + a peptidoglycan dimer (tetrapeptide) + Undecaprenyl diphosphate <=> 2 N-acetylmuramoyl-L-alanyl-D-isoglutaminyl-N-(β-D-asparaginyl)-L-lysyl-D-alanine-diphosphoundecaprenyl-N-acetylglucosamine in the intracellular. MNXR62355_i (EC 2.4.1.129), no gene assigned.
- H(+) + N-acetylmuramoyl-L-alanyl-D-glutamyl-L-lysyl-D-alanine-diphosphoundecaprenyl-N-acetylglucosamine + NH4(+) <=> H(+) + N-acetylmuramoyl-L-alanyl-D-isoglutaminyl-L-lysyl-D-alanyl-diphosphoundecaprenyl-N-acetylglucosamine + H2O in the intracellular. MNXR21404_i, no gene assigned.
- H(+) + N-acetylmuramoyl-L-alanyl-D-isoglutaminyl-N-(β-D-asparatyl)-L-lysyl-D-alanine-diphosphoundecaprenyl-N-acetylglucosamine + ADP + phosphate <=> N-acetylmuramoyl-L-alanyl-D-isoglutaminyl-L-lysyl-D-alanyl-diphosphoundecaprenyl-N-acetylglucosamine + ATP + D-aspartate(1-) in the intracellular. MNXR21403_i (EC 6.3.1.12), no gene assigned.
- 4 H(+) + H2O + 4 porphobilinogen(1-) <=> 4 H(+) + 4 NH4(+) + hydroxymethylbilane in the intracellular. MNXR37222_i (EC 2.5.1.61), encoded by MetaCyc_GH22_4510_MONOMER.
- H2O + uroporphyrinogen III(8-) <=> hydroxymethylbilane in the intracellular. MNXR32575_i (EC 4.2.1.75), encoded by MetaCyc_GH22_2185_MONOMER or MetaCyc_GH22_4509_MONOMER.
- H2O + dioxygen + 5-MeOT <=> NH4(+) + hydrogen peroxide + 5-methoxyindoleacetaldehyde in the intracellular. MNXR62280_i (EC 1.4.3.4), encoded by MetaCyc_GH22_1947_MONOMER or MetaCyc_GH22_2056_MONOMER.
- 3 H(+) + NH4(+) + 2 reduced ferredoxin + 2-oxoglutarate <=> 2 oxidized ferredoxin + H2O + L-glutamate in the intracellular. L-glutamate:ferredoxin oxidoreductase (deaminating) (EC 1.4.7.1), encoded by MetaCyc_GH22_525_MONOMER. KEGG R10086.
- 2 H(+) + reduced ferredoxin <=> oxidized ferredoxin + H2 in the intracellular. hydrogen:ferredoxin oxidoreductase (EC 1.12.7.2, 1.12.99.-), no gene assigned. KEGG R00019.
- CO(2) + 2 reduced ferredoxin + succinyl-CoA <=> CoA + 2 oxidized ferredoxin + 2-oxoglutarate in the intracellular. MNXR61480_i (EC 1.2.7.3), encoded by MetaCyc_GH22_3816_MONOMER.
- 2 H(+) + 2-oxoglutarate + dioxygen <=> 3 CO(2) + H2O + ethene in the intracellular. 2-oxoglutarate:oxygen oxidoreductase (decarboxylating, ethylene-forming) (EC 1.13.12.19), no gene assigned. KEGG R09784.
- H(+) + 3-methyl-2-oxobutanoate <=> CO(2) + isobutyraldehyde in the intracellular. MNXR22886_i (EC 4.1.1.72), encoded by MetaCyc_GH22_1418_MONOMER.
- a cis-delta7-C26:1-[acp] + a malonyl-[acp] <=> a cis-delta9-3-oxo-C28:1-[acp] + CO(2) + holo-[acyl-carrier protein] in the intracellular. MNXR64033_i (EC 2.3.1.41), no gene assigned.
- a 3-oxo-cis-vaccenoyl-[acp] + CO(2) + holo-[acyl-carrier protein] <=> a palmitoleoyl-[acp] + a malonyl-[acp] in the intracellular. MNXR36778_i (EC 2.3.1.179), no gene assigned.
- a cis-Δ3-decenoyl-[acp] + a malonyl-[acp] <=> a 3-oxo-cis-Δ5-dodecenoyl-[acp] + CO(2) + holo-[acyl-carrier protein] in the intracellular. MNXR37931_i, no gene assigned.
- a 3-oxo-petroslinoyl-[acp] + CO(2) + holo-[acyl-carrier protein] <=> a Δ4-hexadecenoyl-[acp] + a malonyl-[acp] in the intracellular. MNXR37790_i, no gene assigned.
- (S)-3-methyl-2-oxovalerate + an [apo BCAA dehydrogenase E2 protein] N6-lipoyl-L-lysine <=> [lipoamide acyltransferase] N6-S-[2-methylbutanoyl]dihydrolipoyl-L-lysine + CO(2) in the intracellular. MNXR20554_i (EC 1.2.4.4), encoded by MetaCyc_GH22_4205_MONOMER or MetaCyc_GH22_4206_MONOMER or MetaCyc_GH22_4207_MONOMER.
- 2-methylbutanoyl-CoA + an [apo BCAA dehydrogenase E2 protein] N6-dihydrolipoyl-L-lysine <=> [lipoamide acyltransferase] N6-S-[2-methylbutanoyl]dihydrolipoyl-L-lysine + CoA in the intracellular. MNXR37192_i (EC 2.3.1.168), no gene assigned.
- H(+) + 3-methyl-2-oxobutanoate + an [apo BCAA dehydrogenase E2 protein] N6-lipoyl-L-lysine <=> an [apo BCAA dehydrogenase E2 protein] N6-S-[2-methylpropanoyl]dihydrolipoyl-L-lysine + CO(2) in the intracellular. MNXR61463_i (EC 1.2.4.4), encoded by MetaCyc_GH22_4206_MONOMER or MetaCyc_GH22_4207_MONOMER.
- isobutyryl-CoA + an [apo BCAA dehydrogenase E2 protein] N6-dihydrolipoyl-L-lysine <=> an [apo BCAA dehydrogenase E2 protein] N6-S-[2-methylpropanoyl]dihydrolipoyl-L-lysine + CoA in the intracellular. MNXR19382_i (EC 2.3.1.168), no gene assigned.
- CoA + (S)-3-methyl-2-oxovalerate + NAD(+) <=> NADH(2-) + CO(2) + 2-methylbutanoyl-CoA in the intracellular. (S)-3-methyl-2-oxopentanoate:NAD+ 2-oxidoreductase (CoA-methylbutanoylating) (EC 1.2.1.-, 1.2.1.25), encoded by MetaCyc_GH22_4207_MONOMER. KEGG R03171.
- an oxidized electron-transfer flavoprotein + 2-methylbutanoyl-CoA <=> a reduced electron-transfer flavoprotein + 2-methylbut-2-enoyl-CoA in the intracellular. MNXR36760_i (EC 1.3.8.5), no gene assigned.
- an oxidized electron-transfer flavoprotein + decanoyl-CoA <=> a reduced electron-transfer flavoprotein + trans-dec-2-enoyl-CoA in the intracellular. MNXR63112_i (EC 1.3.8.7), encoded by MetaCyc_GH22_2378_MONOMER or MetaCyc_GH22_2587_MONOMER or MetaCyc_GH22_5080_MONOMER or MetaCyc_GH22_5417_MONOMER or MetaCyc_GH22_5418_MONOMER.
- an oxidized electron-transfer flavoprotein + a medium-chain 2,3,4-saturated fatty acyl CoA <=> a reduced electron-transfer flavoprotein + a medium-chain trans-2,3-dehydroacyl-CoA in the intracellular. MNXR62459_i (EC 1.3.8.7), encoded by MetaCyc_GH22_2378_MONOMER or MetaCyc_GH22_2587_MONOMER or MetaCyc_GH22_5080_MONOMER or MetaCyc_GH22_5417_MONOMER or MetaCyc_GH22_5418_MONOMER.
- an oxidized electron-transfer flavoprotein + a 2,3,4-saturated fatty acyl CoA <=> a reduced electron-transfer flavoprotein + a trans-2-enoyl-CoA in the intracellular. MNXR61857_i (EC 1.3.8.-), encoded by MetaCyc_GH22_2378_MONOMER or MetaCyc_GH22_2587_MONOMER or MetaCyc_GH22_5080_MONOMER or MetaCyc_GH22_5417_MONOMER or MetaCyc_GH22_5418_MONOMER.
- crotonoyl-CoA(4-) + a reduced electron-transfer flavoprotein <=> an oxidized electron-transfer flavoprotein + butanoyl-CoA in the intracellular. MNXR20180_i (EC 1.3.8.1), encoded by MetaCyc_GH22_3118_MONOMER.
- acetoacetate + butanoyl-CoA <=> butyrate + acetoacetyl-CoA in the intracellular. MNXR61623_i (EC 2.8.3.9), encoded by MetaCyc_GH22_2334_MONOMER.
- a cis-3-enoyl-CoA <=> a trans-2-enoyl-CoA in the intracellular. MNXR20332_i (EC 5.3.3.8), encoded by MetaCyc_GH22_5419_MONOMER.
- H2O + a trans-2-enoyl-CoA <=> a (3R)-3-hydroxyacyl-CoA in the intracellular. MNXR22911_i (EC 4.2.1.119), encoded by MetaCyc_GH22_912_MONOMER or MetaCyc_GH22_1331_MONOMER or MetaCyc_GH22_1953_MONOMER or MetaCyc_GH22_2591_MONOMER or MetaCyc_GH22_4410_MONOMER or MetaCyc_GH22_4564_MONOMER or MetaCyc_GH22_5082_MONOMER.
- H2O + 2-methylbut-2-enoyl-CoA <=> 2-methyl-3-hydroxybutyryl-CoA in the intracellular. MNXR64201_i (EC 4.2.1.17), encoded by MetaCyc_GH22_912_MONOMER or MetaCyc_GH22_2591_MONOMER or MetaCyc_GH22_4564_MONOMER or MetaCyc_GH22_5082_MONOMER.
- H(+) + NADH(2-) + 2-methylacetoacetyl-CoA(4-) <=> 2-methyl-3-hydroxybutyryl-CoA + NAD(+) in the intracellular. MNXR61443_i (EC 1.1.1.178), no gene assigned.
- H(+) + NADH(2-) + a trans hex-2-enoyl-[acp] <=> a hexanoyl-[acp] + NAD(+) in the intracellular. MNXR23949_i (EC 1.3.1.9), no gene assigned.
- H(+) + NADH(2-) + a trans dodec-2-enoyl-[acp] <=> a dodecanoyl-[acp] + NAD(+) in the intracellular. MNXR23952_i (EC 1.3.1.9), no gene assigned.
- H(+) + NADH(2-) + a trans hexadecenoyl-[acp] <=> a palmitoyl-[acp] + NAD(+) in the intracellular. MNXR23954_i (EC 1.3.1.9), no gene assigned.
- H(+) + NADH(2-) + a trans-2-enoyl-[acyl-carrier protein] <=> NAD(+) + acyl-[acyl-carrier protein] in the intracellular. acyl-[acyl-carrier-protein]:NAD+ oxidoreductase (EC 1.3.1.9), encoded by MetaCyc_GH22_1229_MONOMER. KEGG R01403.
- H2O + NAD(+) + a primary alcohol <=> H(+) + NADH(2-) + alkyl hydroperoxide in the intracellular. MNXR62107_i (EC 1.8.1.-), encoded by MetaCyc_GH22_397_MONOMER.
- 2 H(+) + AMP + NMNH <=> NADH(2-) + H2O in the intracellular. MNXR9877_i (EC 3.6.1.18, 3.6.1.22, 3.6.1.9), encoded by MetaCyc_GH22_451_MONOMER.
- H(+) + NADH(2-) + ketone <=> a secondary alcohol + NAD(+) in the intracellular. Secondary_alcohol:NAD+ oxidoreductase (EC 1.1.1.1, 1.1.1.-), encoded by MetaCyc_GH22_2633_MONOMER or MetaCyc_GH22_3492_MONOMER or MetaCyc_GH22_4418_MONOMER or MetaCyc_GH22_2263_MONOMER or MetaCyc_GH22_2307_MONOMER. KEGG R00624.
- H(+) + NADH(2-) + 3-methylthiopropanal <=> 3-methylthiopropanol + NAD(+) in the intracellular. MNXR22914_i (EC 1.1.1.1), encoded by MetaCyc_GH22_4418_MONOMER or MetaCyc_GH22_2263_MONOMER or MetaCyc_GH22_2307_MONOMER.
- H(+) + NADH(2-) + 3-methoxy-4-hydroxyphenylglycolaldehyde <=> 3-methoxy-4-hydroxyphenylglycol + NAD(+) in the intracellular. MNXR21100_i (EC 1.1.1.1), encoded by MetaCyc_GH22_4418_MONOMER or MetaCyc_GH22_2263_MONOMER or MetaCyc_GH22_2307_MONOMER.
- H(+) + NADH(2-) + lipoamide <=> (R)-dihydrolipoamide + NAD(+) in the intracellular. Dihydrolipoamide:NAD+ oxidoreductase (EC 1.8.1.4), encoded by MetaCyc_GH22_2809_MONOMER or MetaCyc_GH22_4014_MONOMER or MetaCyc_GH22_4208_MONOMER. KEGG R01698.
- (R)-dihydrolipoamide + acetyl-CoA(4-) <=> CoA + S-acetyldihydrolipoamide in the intracellular. MNXR55828_i (EC 2.3.1.12), encoded by MetaCyc_GH22_2810_MONOMER or MetaCyc_GH22_4015_MONOMER.
- H(+) + NADH(2-) + bicarbonate + propanoyl-CoA <=> CoA + H2O + NAD(+) + (S)-methylmalonate semialdehyde in the intracellular. MNXR62331_i (EC 1.2.1.27), no gene assigned.
- (R)-methylmalonate-semialdehyde <=> (S)-methylmalonate semialdehyde in the intracellular. RXN-14056, no gene assigned.
- H(+) + NADH(2-) + a [lipoyl-carrier protein] N6-lipoyl-L-lysine <=> a [lipoyl-carrier protein] N6-dihydrolipoyl-L-lysine + NAD(+) in the intracellular. MNXR61473_i (EC 1.8.1.4), encoded by MetaCyc_GH22_2809_MONOMER or MetaCyc_GH22_4014_MONOMER or MetaCyc_GH22_4208_MONOMER.
- H(+) + NADH(2-) + an [apo BCAA dehydrogenase E2 protein] N6-lipoyl-L-lysine <=> an [apo BCAA dehydrogenase E2 protein] N6-dihydrolipoyl-L-lysine + NAD(+) in the intracellular. MNXR22918_i (EC 1.8.1.4), no gene assigned.
- H(+) + NADH(2-) + a [2-oxoglutarate dehydrogenase E2 protein] N6-lipoyl-L-lysine <=> a [2-oxoglutarate dehydrogenase E2 protein] N6-dihydrolipoyl-L-lysine + NAD(+) in the intracellular. MNXR22917_i (EC 1.8.1.4), no gene assigned.
- CoA + 3-methyl-2-oxobutanoate + NAD(+) <=> NADH(2-) + CO(2) + isobutyryl-CoA in the intracellular. 3-methyl-2-oxobutanoate:NAD+ oxidoreductase (CoA-mehtylpropanoylating) (EC 1.2.1.25), encoded by MetaCyc_GH22_4206_MONOMER. KEGG R01210.
- H(+) + N(omega)-hydroxyarginine + CO(2) + succinate(2-) <=> 2-oxoglutarate + dioxygen + L-argininium(1+) in the intracellular. MNXR9564_i (EC 1.14.11.34), no gene assigned.
- H(+) + H2O + (3,4-dihydroxyphenyl)acetate + FAD <=> H(+) + FADH2 + dioxygen + 4-hydroxyphenylacetate in the intracellular. MNXR63548_i (EC 1.14.14.9), encoded by MetaCyc_GH22_2103_MONOMER.
- L-phenylalanine + 10-formyltetrahydrofolate(2-) + dioxygen <=> L-tyrosine zwitterion + 10-formyltetrahydrofolate-4a-carbinolamine: C20H21N7O8 in the intracellular. RXN-13907, encoded by MetaCyc_GH22_4405_MONOMER.
- 2-iminoacetate + C15815 + L-tyrosine zwitterion <=> 4-methyl-5-(2-phosphonatooxyethyl)thiazole(2-) in the intracellular. R07465, encoded by BCA_0795. KEGG R07465.
- 4-methyl-5-(2-phosphonatooxyethyl)thiazole(2-) <=> C15815 + 1-deoxy-D-xylulose 5-phosphate(2-) + L-tyrosine zwitterion in the intracellular. R07464, encoded by BCA_0795. KEGG R07464.
- 1-methylthio-xylulose 5-phosphate: C6H11O7PS + 2 H(+) <=> 1-deoxy-D-xylulose 5-phosphate(2-) + methanethiol in the intracellular. RXN-14007, no gene assigned.
- H(+) + acetate + L-methionine zwitterion <=> methanethiol + O-acetyl-L-homoserine zwitterion in the intracellular. O-acetyl-L-homoserine:methanethiol 3-amino-3-carboxypropyltransferase (EC 2.5.1.49, 4.2.99.10), encoded by MetaCyc_GH22_5484_MONOMER. KEGG R00651.
- 2-iminoacetate + 1-deoxy-D-xylulose 5-phosphate(2-) + a thiocarboxy-adenylated-[ThiS-Protein] <=> a ThiS sulfur-carrier protein + 2 H2O + (R,Z)- 2-(2-carboxy-4-methylthiazol-5(2H)-ylidene)ethyl phosphate in the intracellular. MNXR24802_i (EC 2.8.1.10), encoded by MetaCyc_GH22_767_MONOMER.
- diphosphate(3-) + a carboxy-adenylated-[ThiS sulfur-carrier protein] <=> a ThiS sulfur-carrier protein + ATP in the intracellular. MNXR24017_i (EC 2.7.7.73), no gene assigned.
- 5,6,7,8-tetrahydrobiopterin + dioxygen + L-phenylalanine <=> 4a-hydroxytetrahydrobiopterin + L-tyrosine zwitterion in the intracellular. L-phenylalanine,tetrahydrobiopterin:oxygen oxidoreductase(4-hydroxylating) (EC 1.14.16.1), encoded by MetaCyc_GH22_4405_MONOMER. KEGG R07211.
- 10-formyltetrahydrofolate-4a-carbinolamine: C20H21N7O8 <=> q-10-formyldihydrofolate: C20H19N7O7 + H2O in the intracellular. RXN-13908, encoded by MetaCyc_GH22_4406_MONOMER.
- 2 H2O + 4 ferricytochrome c <=> 4 a reduced c-type cytochrome + dioxygen in the intracellular. MNXR61914_i (EC 1.9.3.1), encoded by MetaCyc_GH22_3986_MONOMER or MetaCyc_GH22_3987_MONOMER or MetaCyc_GH22_3988_MONOMER or MetaCyc_GH22_3989_MONOMER.
- H(+) + H2O + glycolaldehyde + flavin mononucleotide + HSO(3)(-) <=> 2-hydroxyethane-1-sulfonate + FMNH2 + dioxygen in the intracellular. MNXR55404_i (EC 1.14.14.5), encoded by MetaCyc_GH22_2947_MONOMER.
- H(+) + butanal + H2O + flavin mononucleotide + HSO(3)(-) <=> FMNH2 + dioxygen + butane-1-sulfonate in the intracellular. MNXR55407_i (EC 1.14.14.5), encoded by MetaCyc_GH22_2947_MONOMER.
- 2 H(+) + dioxygen + L-tryptophan zwitterion <=> N-formylkynurenine in the intracellular. MNXR37809_i (EC 1.13.11.11, 1.13.11.52), encoded by MetaCyc_GH22_2789_MONOMER.
- H(+) + NADH(2-) + dioxygen + 3-oxocholest-4-en-26-ol <=> 3-oxocholest-4-en-26-al + 2 H2O + NAD(+) in the intracellular. MNXR62694_i (EC 1.1.1.-), encoded by MetaCyc_GH22_2673_MONOMER.
- 4 H(+) + NADH(2-) + 3-oxocholest-4-en-26-oate <=> 3-oxocholest-4-en-26-al + H2O + NAD(+) in the intracellular. MNXR62693_i (EC 1.2.1.-), encoded by MetaCyc_GH22_2673_MONOMER.
- H(+) + NADH(2-) + dipicolinate <=> NAD(+) + (S)-2,3-dihydrodipicolinate in the intracellular. MNXR22664_i, encoded by MetaCyc_GH22_3843_MONOMER or MetaCyc_GH22_3844_MONOMER.
- H(+) + 1,4-dihydroxy-2-naphthoate + all-trans-Octaprenyl diphosphate <=> diphosphate(3-) + CO(2) + 2-demethylmenaquinol-8 in the intracellular. MNXR55224_i (EC 2.5.1.74), encoded by MetaCyc_GH22_3173_MONOMER or MetaCyc_GH22_4923_MONOMER.
- H(+) + S-adenosyl-L-homocysteine + menaquinol-8 <=> S-adenosyl-L-methionine + 2-demethylmenaquinol-8 in the intracellular. MNXR710_i (EC 2.1.1.163), encoded by MetaCyc_GH22_1534_MONOMER or MetaCyc_GH22_2835_MONOMER.
- S-adenosyl-L-homocysteine + a methylated methyl acceptor <=> S-adenosyl-L-methionine + a demethylated methyl acceptor in the intracellular. MNXR49698_i (EC 2.1.1.-), no gene assigned.
- S-adenosyl-L-homocysteine + a methylated ribosomal protein L11 <=> S-adenosyl-L-methionine + a non-methylated ribosomal protein L11 in the intracellular. MNXR24277_i, encoded by MetaCyc_GH22_4358_MONOMER.
- 5'-deoxy-5'-fluoroadenosine + L-methionine zwitterion <=> S-adenosyl-L-methionine + fluoride in the intracellular. S-adenosyl-L-methionine:fluoride adenosyltransferase (EC 2.5.1.63), no gene assigned. KEGG R09637.
- H(+) + S-adenosyl-L-homocysteine + tRNA containing 5-methylaminomethyl-2-thiouridylate <=> S-adenosyl-L-methionine + a tRNA containing 5-aminomethyl-2-thiouridine in the intracellular. S-adenosyl-L-methionine:tRNA 5-methylaminomethyl-2-thiouridine methyltransferase (EC 2.1.1.61), encoded by MetaCyc_GH22_4443_MONOMER. KEGG R00601.
- S-adenosyl-L-homocysteine + malonyl-CoA methyl ester <=> S-adenosyl-L-methionine + malonyl-CoA in the intracellular. MNXR62389_i (EC 2.1.1.197), no gene assigned.
- H(+) + 5-methoxy-2-methyl-3-octaprenylhydroquinone + S-adenosyl-L-homocysteine <=> S-adenosyl-L-methionine + 6-methoxy-2-octaprenylhydroquinone in the intracellular. MNXR36762_i (EC 2.1.1.201), encoded by MetaCyc_GH22_1464_MONOMER or MetaCyc_GH22_2924_MONOMER.
- H(+) + S-adenosyl-L-homocysteine + N1-methylguanine9 in tRNA <=> guanine9 in tRNA + S-adenosyl-L-methionine in the intracellular. MNXR57541_i (EC 2.1.1.221), encoded by MetaCyc_GH22_3885_MONOMER.
- H(+) + S-adenosyl-L-homocysteine + N1-methylguanine37 in tRNA <=> guanine37 in tRNA + S-adenosyl-L-methionine in the intracellular. MNXR57540_i (EC 2.1.1.228), encoded by MetaCyc_GH22_3885_MONOMER.
- diphosphate(3-) + RNA <=> RNA + ribonucleoside triphosphate in the intracellular. MNXR14612_i (EC 2.7.7.48, 2.7.7.6), encoded by MetaCyc_GH22_126_MONOMER or MetaCyc_GH22_127_MONOMER or MetaCyc_GH22_161_MONOMER or MetaCyc_GH22_3914_MONOMER or MetaCyc_GH22_5415_MONOMER.
- RNA + ribonucleoside diphosphate <=> RNA + phosphate in the intracellular. MNXR17217_i (EC 2.7.7.56, 2.7.7.8), encoded by MetaCyc_GH22_3848_MONOMER or MetaCyc_GH22_4530_MONOMER.
- RNA + H2O <=> a 3' phosphooligonucleotide + nucleoside 3'-phosphate in the intracellular. MNXR61660_i (EC 3.1.27.1, 3.1.27.5), encoded by MetaCyc_GH22_3358_MONOMER or MetaCyc_GH22_3839_MONOMER.
- H2O + polynucleotide <=> a 3' phosphooligonucleotide + nucleoside 3'-phosphate in the intracellular. MNXR61669_i (EC 3.1.31.1), encoded by MetaCyc_GH22_5771_MONOMER.
- H2O + a nucleoside 2',3'-cyclic phosphate <=> H(+) + nucleoside 3'-phosphate in the intracellular. Nucleoside-2',3'-cyclic-phosphate 3'-nucleotidohydrolase (EC 3.1.4.16), encoded by MetaCyc_GH22_4172_MONOMER. KEGG R03423.
- H(+) + ATP + ribonucleoside diphosphate <=> ribonucleoside triphosphate + ADP in the intracellular. ATP:nucleoside-diphosphate phosphotransferase (EC 2.7.4.6), encoded by MetaCyc_GH22_1536_MONOMER. KEGG R00331.
- H2O + ribonucleoside triphosphate <=> 2 H(+) + ribonucleoside diphosphate + phosphate in the intracellular. NTP phosphohydrolase (EC 3.6.1.15, 3.6.4.13), encoded by MetaCyc_GH22_4529_MONOMER. KEGG R02319.
- thioredoxin + ribonucleoside diphosphate <=> thioredoxin disulfide + H2O + 2'-deoxyribonucleoside diphosphate in the intracellular. 2'-Deoxyribonucleoside diphosphate:oxidized-thioredoxin 2'-oxidoreductase (EC 1.17.4.1), encoded by MetaCyc_GH22_1372_MONOMER or MetaCyc_GH22_1374_MONOMER or MetaCyc_GH22_1375_MONOMER. KEGG R04294.
- thioredoxin <=> thioredoxin disulfide + 2 e(-) in the intracellular. MNXR64198_i, no gene assigned.
- thioredoxin + a protein-L-methionine-(S)-S-oxide <=> thioredoxin disulfide + H2O + L-methionine zwitterion in the intracellular. MNXR63596_i (EC 1.8.4.11), encoded by MetaCyc_GH22_1811_MONOMER or MetaCyc_GH22_5513_MONOMER.
- H2O + a protein with N-terminal methionine <=> L-methionine zwitterion + a peptide in the intracellular. MNXR61744_i (EC 3.4.11.18), encoded by MetaCyc_GH22_156_MONOMER or MetaCyc_GH22_1588_MONOMER or MetaCyc_GH22_5432_MONOMER.
- H2O + a peptide <=> an L-amino acid + a peptide in the intracellular. MNXR61739_i (EC 3.4.11.1, 3.4.11.14, 3.4.11.16, 3.4.11.9, 3.4.16.5, 3.4.17.1, 3.4.17.18, 3.4.17.19), encoded by MetaCyc_GH22_382_MONOMER or MetaCyc_GH22_3226_MONOMER or MetaCyc_GH22_4731_MONOMER or MetaCyc_GH22_5434_MONOMER or MetaCyc_GH22_4988_MONOMER or MetaCyc_GH22_1925_MONOMER or MetaCyc_GH22_1585_MONOMER.
- L-proline + an L-amino acid <=> a dipeptide with proline at carboxy terminal + H2O in the intracellular. MNXR36926_i (EC 3.4.13.9), encoded by MetaCyc_GH22_3920_MONOMER or MetaCyc_GH22_4242_MONOMER or MetaCyc_GH22_4658_MONOMER.
- H2O + protein polypeptide chain <=> an L-amino acid + a peptide in the intracellular. MNXR61741_i (EC 3.4.11.-, 3.4.11.13, 3.4.11.22, 3.4.11.23), encoded by MetaCyc_GH22_382_MONOMER or MetaCyc_GH22_3226_MONOMER or MetaCyc_GH22_4731_MONOMER or MetaCyc_GH22_5434_MONOMER.
- L-ornithinium(1+) + a 2-oxocarboxylate <=> L-glutamic 5-semialdehyde zwitterion + an L-amino acid in the intracellular. L-Ornithine:2-oxo-acid aminotransferase (EC 2.6.1.13), encoded by MetaCyc_GH22_1161_MONOMER. KEGG R01343.
- dipeptide <=> 2 an L-amino acid in the intracellular. MNXR61750_i (EC 3.4.13.19), encoded by MetaCyc_GH22_3818_MONOMER.
- H2O + tripeptide <=> an L-amino acid + dipeptide in the intracellular. MNXR61746_i (EC 3.4.11.4), encoded by MetaCyc_GH22_3783_MONOMER.
- H2O + polypeptide <=> a peptide + dipeptide in the intracellular. MNXR61757_i (EC 3.4.14.5), encoded by MetaCyc_GH22_2894_MONOMER.
- H2O + protein polypeptide chain <=> a peptide + dipeptide in the intracellular. MNXR61754_i (EC 3.4.14.11), encoded by MetaCyc_GH22_2894_MONOMER.
- a peptide + L-glutamate <=> a L-glutamyl peptide + H2O in the intracellular. MNXR61748_i (EC 3.4.11.7), encoded by MetaCyc_GH22_4750_MONOMER.
- L-proline + a peptide <=> a L-prolyl peptide + H2O in the intracellular. MNXR61747_i (EC 3.4.11.5), encoded by MetaCyc_GH22_4716_MONOMER.
- a peptide <=> a collagen in the intracellular. MNXR61805_i (EC 3.4.24.3, 3.4.24.7), encoded by MetaCyc_GH22_3552_MONOMER or MetaCyc_GH22_566_MONOMER.
- H2O + a peptide with a leader sequence <=> a leader sequence + a peptide in the intracellular. MNXR61786_i (EC 3.4.21.89), encoded by MetaCyc_GH22_470_MONOMER or MetaCyc_GH22_1148_MONOMER or MetaCyc_GH22_1297_MONOMER or MetaCyc_GH22_3102_MONOMER or MetaCyc_GH22_3113_MONOMER or MetaCyc_GH22_3883_MONOMER.
- protein polypeptide chain <=> a peptide in the intracellular. MNXR61742_i (EC 3.4.11.15, 3.4.11.20, 3.4.11.21, 3.4.11.3, 3.4.11.6, 3.4.18.1, 3.4.21.-, 3.4.21.1, 3.4.21.10, 3.4.21.100, 3.4.21.102, 3.4.21.103, 3.4.21.106, 3.4.21.107, 3.4.21.108, 3.4.21.109, 3.4.21.112, 3.4.21.117, 3.4.21.118, 3.4.21.12, 3.4.21.19, 3.4.21.2, 3.4.21.20, 3.4.21.25, 3.4.21.26, 3.4.21.3, 3.4.21.34, 3.4.21.35, 3.4.21.36, 3.4.21.37, 3.4.21.39, 3.4.21.4, 3.4.21.48, 3.4.21.49, 3.4.21.50, 3.4.21.53, 3.4.21.57, 3.4.21.59, 3.4.21.61, 3.4.21.62, 3.4.21.63, 3.4.21.64, 3.4.21.65, 3.4.21.66, 3.4.21.67, 3.4.21.70, 3.4.21.71, 3.4.21.76, 3.4.21.78, 3.4.21.79, 3.4.21.80, 3.4.21.81, 3.4.21.82, 3.4.21.90, 3.4.21.91, 3.4.21.92, 3.4.21.93, 3.4.21.94, 3.4.21.96, 3.4.21.97, 3.4.21.99, 3.4.22.1, 3.4.22.10, 3.4.22.15, 3.4.22.16, 3.4.22.2, 3.4.22.25, 3.4.22.27, 3.4.22.3, 3.4.22.30, 3.4.22.31, 3.4.22.32, 3.4.22.33, 3.4.22.34, 3.4.22.35, 3.4.22.37, 3.4.22.38, 3.4.22.39, 3.4.22.41, 3.4.22.42, 3.4.22.43, 3.4.22.44, 3.4.22.46, 3.4.22.47, 3.4.22.48, 3.4.22.50, 3.4.22.51, 3.4.22.52, 3.4.22.6, 3.4.22.67, 3.4.22.7, 3.4.22.8, 3.4.23.1, 3.4.23.12, 3.4.23.16, 3.4.23.18, 3.4.23.19, 3.4.23.2, 3.4.23.20, 3.4.23.21, 3.4.23.22, 3.4.23.23, 3.4.23.24, 3.4.23.25, 3.4.23.26, 3.4.23.28, 3.4.23.29, 3.4.23.3, 3.4.23.30, 3.4.23.31, 3.4.23.32, 3.4.23.34, 3.4.23.40, 3.4.23.41, 3.4.23.42, 3.4.23.44, 3.4.23.47, 3.4.23.49, 3.4.23.5, 3.4.24.1, 3.4.24.11, 3.4.24.12, 3.4.24.15, 3.4.24.17, 3.4.24.18, 3.4.24.20, 3.4.24.21, 3.4.24.22, 3.4.24.23, 3.4.24.24, 3.4.24.25, 3.4.24.26, 3.4.24.27, 3.4.24.28, 3.4.24.29, 3.4.24.30, 3.4.24.31, 3.4.24.33, 3.4.24.34, 3.4.24.35, 3.4.24.36, 3.4.24.37, 3.4.24.38, 3.4.24.39, 3.4.24.40, 3.4.24.41, 3.4.24.42, 3.4.24.43, 3.4.24.44, 3.4.24.45, 3.4.24.46, 3.4.24.47, 3.4.24.48, 3.4.24.49, 3.4.24.50, 3.4.24.51, 3.4.24.52, 3.4.24.53, 3.4.24.54, 3.4.24.6, 3.4.24.60, 3.4.24.61, 3.4.24.62, 3.4.24.63, 3.4.24.65, 3.4.24.66, 3.4.24.67, 3.4.24.69, 3.4.24.72, 3.4.24.73, 3.4.24.74, 3.4.24.78, 3.4.24.81, 3.4.24.83, 3.4.24.85, 3.4.25.1, 5.3.4.1), encoded by MetaCyc_GH22_3874_MONOMER or MetaCyc_GH22_3643_MONOMER or MetaCyc_GH22_5536_MONOMER or MetaCyc_GH22_4516_MONOMER or MetaCyc_GH22_2014_MONOMER or MetaCyc_GH22_4367_MONOMER or MetaCyc_GH22_5721_MONOMER or MetaCyc_GH22_2826_MONOMER or MetaCyc_GH22_3838_MONOMER or MetaCyc_GH22_5206_MONOMER or MetaCyc_GH22_320_MONOMER or MetaCyc_GH22_201_MONOMER or MetaCyc_GH22_4873_MONOMER.
- H2O + a O-sialoglycoprotein <=> a peptide in the intracellular. MNXR61809_i (EC 3.4.24.57), encoded by MetaCyc_GH22_303_MONOMER.
- H2O + peptidoglycan <=> N-acetylmuramate + a peptide in the intracellular. MNXR61806_i (EC 3.4.24.32, 3.5.1.28), encoded by MetaCyc_GH22_1515_MONOMER or MetaCyc_GH22_1784_MONOMER or MetaCyc_GH22_1891_MONOMER or MetaCyc_GH22_2202_MONOMER or MetaCyc_GH22_2463_MONOMER or MetaCyc_GH22_2522_MONOMER or MetaCyc_GH22_2570_MONOMER or MetaCyc_GH22_3318_MONOMER or MetaCyc_GH22_3682_MONOMER or MetaCyc_GH22_170_MONOMER or MetaCyc_GH22_917_MONOMER or MetaCyc_GH22_1783_MONOMER or MetaCyc_GH22_3720_MONOMER.
- H2O + protein polypeptide chain <=> a peptide in the intracellular. MNXR61807_i (EC 3.4.24.-, 3.4.24.55, 3.4.24.76, 3.4.24.77), encoded by MetaCyc_GH22_2014_MONOMER.
- oligopeptide <=> a peptide in the intracellular. MNXR61783_i (EC 3.4.21.83, 3.4.24.16, 3.4.24.70), encoded by MetaCyc_GH22_2014_MONOMER.
- H2O + a 5-oxoprolyl-peptide <=> a peptide + 5-oxo-L-prolinate in the intracellular. MNXR61767_i (EC 3.4.19.3, 3.4.19.6), encoded by MetaCyc_GH22_3105_MONOMER.
- a biotinylated [BCCP monomer] + diphosphate(3-) + AMP <=> a [biotin-carboxyl-carrier protein monomer] + ATP + biotin in the intracellular. MNXR20176_i (EC 6.3.4.15), encoded by MetaCyc_GH22_1558_MONOMER.
- Geranylgeranyl diphosphate + 3 Isopentenyl diphosphate <=> 3 diphosphate(3-) + all-trans-Heptaprenyl diphosphate in the intracellular. MNXR62383_i (EC 2.5.1.-), encoded by MetaCyc_GH22_1533_MONOMER.
- H(+) + a 1,2-diacylglycerol-3-phosphate + CTP(3-) <=> diphosphate(3-) + a CDP-2,3,4-saturated-diacylglycerol in the intracellular. MNXR63932_i (EC 2.7.7.41), encoded by MetaCyc_GH22_3866_MONOMER.
- diphosphate(3-) + AMP + α-linolenoyl-CoA <=> CoA + ATP + alpha-linolenate in the intracellular. MNXR55347_i (EC 6.2.1.3), encoded by MetaCyc_GH22_897_MONOMER or MetaCyc_GH22_1111_MONOMER or MetaCyc_GH22_1952_MONOMER or MetaCyc_GH22_2002_MONOMER or MetaCyc_GH22_3671_MONOMER or MetaCyc_GH22_4566_MONOMER.
- diphosphate(3-) + AMP + eicosapentaenoyl-CoA <=> CoA + all-cis-5,8,11,14,17-icosapentaenoate + ATP in the intracellular. MNXR62726_i (EC 6.2.1.3), encoded by MetaCyc_GH22_897_MONOMER or MetaCyc_GH22_1111_MONOMER or MetaCyc_GH22_1952_MONOMER or MetaCyc_GH22_2002_MONOMER or MetaCyc_GH22_3671_MONOMER or MetaCyc_GH22_4566_MONOMER.